Pathway: Ubiquinone and other terpenoid-quinone biosynthesis - Enterobacter hormaechei subsp. hoffmannii ECR091
KEGG pathway eclc00130
Organism: Enterobacter hormaechei subsp. hoffmannii ECR091 (Prokaryotes > Bacteria > Enterobacteria > Enterobacter)
Projected from a reference pathway through KEGG orthologs, so not all of it need apply to this organism.
Class: Metabolism > Metabolism of cofactors and vitamins

Menaquinone biosynthesis, chorismate (+ polyprenyl-PP) => menaquinol (module M00116, complete in this genome)
1. Chorismate <=> Isochorismate (R01717, EC 5.4.4.2). Catalysed by isochorismate synthase: ECR091_05790; menaquinone-specific isochorismate synthase: ECR091_14900.
2. Isochorismate => 2-Succinyl-5-enolpyruvyl-6-hydroxy-3-cyclohexene-1-carboxylate. Isochorismate + 2-Oxoglutarate <=> 2-Succinyl-5-enolpyruvyl-6-hydroxy-3-cyclohexene-1-carboxylate + CO2 (R08165, EC 2.2.1.9). Catalysed by 2-succinyl-5-enolpyruvyl-6-hydroxy-3-cyclohexene-1-carboxylate synthase: ECR091_14895.
3. 2-Succinyl-5-enolpyruvyl-6-hydroxy-3-cyclohexene-1-carboxylate => (1R,6R)-6-Hydroxy-2-succinylcyclohexa-2,4-diene-1-carboxylate. 2-Succinyl-5-enolpyruvyl-6-hydroxy-3-cyclohexene-1-carboxylate <=> (1R,6R)-6-Hydroxy-2-succinylcyclohexa-2,4-diene-1-carboxylate + Pyruvate (R08166, EC 4.2.99.20). Catalysed by 2-succinyl-6-hydroxy-2,4-cyclohexadiene-1-carboxylate synthase: ECR091_14890.
4. (1R,6R)-6-Hydroxy-2-succinylcyclohexa-2,4-diene-1-carboxylate => 2-Succinylbenzoate. 2-Succinylbenzoate + H2O <=> (1R,6R)-6-Hydroxy-2-succinylcyclohexa-2,4-diene-1-carboxylate (R04031, EC 4.2.1.113). Catalysed by o-succinylbenzoate synthase: ECR091_14880.
5. 2-Succinylbenzoate => 2-Succinylbenzoyl-CoA. ATP + 2-Succinylbenzoate + CoA <=> AMP + Diphosphate + 2-Succinylbenzoyl-CoA (R04030, EC 6.2.1.26). Catalysed by o-succinylbenzoate---CoA ligase: ECR091_14875.
6. 2-Succinylbenzoyl-CoA <=> 1,4-Dihydroxy-2-naphthoyl-CoA. 2-Succinylbenzoyl-CoA <=> 1,4-Dihydroxy-2-naphthoyl-CoA + H2O (R07263, EC 4.1.3.36). Catalysed by naphthoate synthase: ECR091_14885.
7. 1,4-Dihydroxy-2-naphthoyl-CoA => 1,4-Dihydroxy-2-naphthoate. 1,4-Dihydroxy-2-naphthoyl-CoA + H2O <=> 1,4-Dihydroxy-2-naphthoate + CoA (R07262, EC 3.1.2.28). Catalysed by 1,4-dihydroxy-2-naphthoyl-CoA hydrolase: ECR091_08965.
8. 1,4-Dihydroxy-2-naphthoate + all-trans-Polyprenyl diphosphate => Demethylmenaquinol. all-trans-Polyprenyl diphosphate + 1,4-Dihydroxy-2-naphthoate <=> Demethylmenaquinol + Diphosphate + CO2 (R10757, EC 2.5.1.74). Catalysed by 1,4-dihydroxy-2-naphthoate polyprenyltransferase: ECR091_21485.
9. Demethylmenaquinol => Menaquinol. Demethylmenaquinol + S-Adenosyl-L-methionine <=> Menaquinol + S-Adenosyl-L-homocysteine (R09736, EC 2.1.1.163). Catalysed by demethylmenaquinone methyltransferase / 2-methoxy-6-polyprenyl-1,4-benzoquinol methylase: ubiE (ECR091_01195).

Ubiquinone biosynthesis, prokaryotes, chorismate (+ polyprenyl-PP) => ubiquinol (module M00117, complete in this genome)
1. Chorismate <=> 4-Hydroxybenzoate. 4-Hydroxybenzoate + Pyruvate <=> Chorismate (R01302, EC 4.1.3.40). Catalysed by chorismate lyase: ubiC (ECR091_01655).
2. 4-Hydroxybenzoate + all-trans-Polyprenyl diphosphate => 4-Hydroxy-3-polyprenylbenzoate. all-trans-Polyprenyl diphosphate + 4-Hydroxybenzoate <=> 4-Hydroxy-3-polyprenylbenzoate + Diphosphate (R05000, EC 2.5.1.39). Catalysed by 4-hydroxybenzoate polyprenyltransferase: ubiA (ECR091_01660).
3. 4-Hydroxy-3-polyprenylbenzoate => 2-Polyprenylphenol. 2-Polyprenylphenol + CO2 <=> 4-Hydroxy-3-polyprenylbenzoate (R04985, EC 4.1.1.98). Catalysed by 4-hydroxy-3-polyprenylbenzoate decarboxylase: ECR091_01235; flavin prenyltransferase: ECR091_15125, ECR091_16895.
4. 2-Polyprenylphenol => 2-Polyprenyl-6-hydroxyphenol. 2-Polyprenylphenol + NADPH + H+ + Oxygen <=> 2-Polyprenyl-6-hydroxyphenol + NADP+ + H2O (R08768, EC 1.14.13.240). Catalysed by 2-polyprenylphenol 6-hydroxylase: ECR091_17765.
5. 2-Polyprenyl-6-hydroxyphenol => 2-Polyprenyl-6-methoxyphenol. 2-Polyprenyl-6-hydroxyphenol + S-Adenosyl-L-methionine <=> 2-Polyprenyl-6-methoxyphenol + S-Adenosyl-L-homocysteine (R08769, EC 2.1.1.222). Catalysed by 2-polyprenyl-6-hydroxyphenyl methylase / 3-demethylubiquinone-9 3-methyltransferase: ECR091_14795.
6. 2-Polyprenyl-6-methoxyphenol => 2-Methoxy-6-all-trans-polyprenyl-1,4-benzoquinol. 2-Polyprenyl-6-methoxyphenol + Oxygen <=> 2-Methoxy-6-all-trans-polyprenyl-1,4-benzoquinol + H2O (R12658, EC 1.14.13.-). Catalysed by 2-octaprenyl-6-methoxyphenol hydroxylase: ECR091_17770.
7. 2-Methoxy-6-all-trans-polyprenyl-1,4-benzoquinol => 5-Methoxy-2-methyl-3-(all-trans-polyprenyl)benzene-1,4-diol. S-Adenosyl-L-methionine + 2-Methoxy-6-all-trans-polyprenyl-1,4-benzoquinol <=> S-Adenosyl-L-homocysteine + 5-Methoxy-2-methyl-3-(all-trans-polyprenyl)benzene-1,4-diol (R09737, EC 2.1.1.201). Catalysed by demethylmenaquinone methyltransferase / 2-methoxy-6-polyprenyl-1,4-benzoquinol methylase: ubiE.
8. 5-Methoxy-2-methyl-3-(all-trans-polyprenyl)benzene-1,4-diol => 3-Demethylubiquinol. 5-Methoxy-2-methyl-3-(all-trans-polyprenyl)benzene-1,4-diol + Reduced acceptor + Oxygen <=> 3-Demethylubiquinol + Acceptor + H2O (R12067, EC 1.14.99.60). Catalysed by 3-demethoxyubiquinol 3-hydroxylase: ubiF (ECR091_06160).
9. 3-Demethylubiquinol => Ubiquinol. S-Adenosyl-L-methionine + 3-Demethylubiquinol <=> S-Adenosyl-L-homocysteine + Ubiquinol (R12657, EC 2.1.1.64). Catalysed by 2-polyprenyl-6-hydroxyphenyl methylase / 3-demethylubiquinone-9 3-methyltransferase: ECR091_14795.

Ubiquinone biosynthesis, O2-independent, prokaryotes, chorismate (+ polyprenyl-PP) => ubiquinol (module M00989, complete in this genome)
1. Chorismate <=> 4-Hydroxybenzoate. Reaction R01302 (ubiC), as in step 1 of module M00117.
2. 4-Hydroxybenzoate + all-trans-Polyprenyl diphosphate => 4-Hydroxy-3-polyprenylbenzoate. Reaction R05000 (ubiA), as in step 2 of module M00117.
3. 4-Hydroxy-3-polyprenylbenzoate => 2-Polyprenylphenol. Reaction R04985 (ECR091_01235, ECR091_15125, ECR091_16895), as in step 3 of module M00117.
4. 2-Polyprenylphenol => 2-Polyprenyl-6-hydroxyphenol. 2-Polyprenylphenol + Prephenate + Acceptor <=> 2-Polyprenyl-6-hydroxyphenol + Phenylpyruvate + CO2 + Reduced acceptor (R13439, EC 1.97.1.15). Catalysed by 2-(all-trans-polyprenyl)phenol 6-hydroxylase (prephenate) UbiU: ECR091_19215; 2-(all-trans-polyprenyl)phenol 6-hydroxylase (prephenate) UbiV: ECR091_19220.
5. 2-Polyprenyl-6-hydroxyphenol => 2-Polyprenyl-6-methoxyphenol. Reaction R08769 (ECR091_14795), as in step 5 of module M00117.
6. 2-Polyprenyl-6-methoxyphenol => 2-Methoxy-6-all-trans-polyprenyl-1,4-benzoquinol. 2-Polyprenyl-6-methoxyphenol + Prephenate + Acceptor <=> 2-Methoxy-6-all-trans-polyprenyl-1,4-benzoquinol + Phenylpyruvate + CO2 + Reduced acceptor (R13440, EC 1.97.1.15). Catalysed by 2-(all-trans-polyprenyl)phenol 6-hydroxylase (prephenate) UbiU: ECR091_19215; 2-(all-trans-polyprenyl)phenol 6-hydroxylase (prephenate) UbiV: ECR091_19220.
7. 2-Methoxy-6-all-trans-polyprenyl-1,4-benzoquinol => 5-Methoxy-2-methyl-3-(all-trans-polyprenyl)benzene-1,4-diol. Reaction R09737 (ubiE), as in step 7 of module M00117.
8. 5-Methoxy-2-methyl-3-(all-trans-polyprenyl)benzene-1,4-diol => 3-Demethylubiquinol. 5-Methoxy-2-methyl-3-(all-trans-polyprenyl)benzene-1,4-diol + Prephenate + Acceptor <=> 3-Demethylubiquinol + Phenylpyruvate + CO2 + Reduced acceptor (R13441, EC 1.97.1.15). Catalysed by 2-(all-trans-polyprenyl)phenol 6-hydroxylase (prephenate) UbiU: ECR091_19215; 2-(all-trans-polyprenyl)phenol 6-hydroxylase (prephenate) UbiV: ECR091_19220.
9. 3-Demethylubiquinol => Ubiquinol. Reaction R12657 (ECR091_14795), as in step 9 of module M00117.

Further reactions
* Phylloquinone => Phylloquinol. Phylloquinone + NADH + H+ <=> Phylloquinol + NAD+ (R03816, EC 1.6.5.2). Catalysed by NAD(P)H dehydrogenase (quinone): ECR091_07800; NAD(P)H dehydrogenase (quinone): ECR091_02435.
* Links 2-Polyprenyl-3-methyl-6-methoxy-1,4-benzoquinone and 2-Polyprenyl-3-methyl-5-hydroxy-6-methoxy-1,4-benzoquinone. 2-Polyprenyl-3-methyl-6-methoxy-1,4-benzoquinone + Reduced acceptor + Oxygen <=> 2-Polyprenyl-3-methyl-5-hydroxy-6-methoxy-1,4-benzoquinone + Acceptor + H2O (R08775, EC 1.14.13.-). Catalysed by 3-demethoxyubiquinol 3-hydroxylase: ubiF.
* Menaquinone => Menaquinol. Menaquinone + H+ + NADH <=> Menaquinol + NAD+ (R02964, EC 1.6.5.2). Catalysed by NAD(P)H dehydrogenase (quinone): ECR091_07800; NAD(P)H dehydrogenase (quinone): ECR091_02435.
* 2-Polyprenyl-6-methoxyphenol + Oxygen <=> 2-Polyprenyl-6-methoxy-1,4-benzoquinone + H2O (R08773, EC 1.14.13.-). Catalysed by 2-octaprenyl-6-methoxyphenol hydroxylase: ECR091_17770.
* 2-Polyprenyl-6-methoxy-1,4-benzoquinone + S-Adenosyl-L-methionine <=> 2-Polyprenyl-3-methyl-6-methoxy-1,4-benzoquinone + S-Adenosyl-L-homocysteine (R08774). Catalysed by demethylmenaquinone methyltransferase / 2-methoxy-6-polyprenyl-1,4-benzoquinol methylase: ubiE.

Other genes on the map
* ECR091_19210: hypothetical protein [K24843]

Modules complete in this genome
* Menaquinone biosynthesis, chorismate (+ polyprenyl-PP) => menaquinol (M00116)
* Ubiquinone biosynthesis, prokaryotes, chorismate (+ polyprenyl-PP) => ubiquinol (M00117)
* Ubiquinone biosynthesis, O2-independent, prokaryotes, chorismate (+ polyprenyl-PP) => ubiquinol (M00989)
